Citric acid cycle in Helicobacter pylori UM018
Subsystem of AGORA2 Helicobacter pylori UM018, a genome-scale metabolic model of Helicobacter pylori UM018, version 2.01. It holds 15 reactions and 17 genes.
Reactions are grouped by the subsystem they have in other AGORA2 strains.

- Citrate <-> cis-Aconitate + Water in the cytoplasm. aconitase (half-reaction A, Citrate hydro-lyase) (EC 4.2.1.3), encoded by H264_RS0104050.
- cis-Aconitate + Water <-> Isocitrate in the cytoplasm. aconitase (half-reaction B, Isocitrate hydro-lyase) (EC 4.2.1.3), encoded by H264_RS0104050.
- Isocitrate + Nicotinamide adenine dinucleotide phosphate -> 2-Oxoglutarate + Carbon dioxide + Nicotinamide adenine dinucleotide phosphate - reduced in the cytoplasm. Isocitrate Dehydrogenase (NADP) (EC 1.1.1.42), encoded by 1287061.3.27_7.peg.
- Carbon dioxide + Reduced ferredoxin + Succinyl-CoA <-> 2-Oxoglutarate + Coenzyme A + Oxidized ferredoxin + proton in the cytoplasm. 2-oxoglutarate synthase (rev) (EC 1.2.7.3), encoded by 1287061.3.1395_16.peg or 1287061.3.1396_14.peg or 1287061.3.1397_15.peg or 1287061.3.1398_17.peg.
- Citrate + Coenzyme A + proton <-> Acetyl-CoA + Water + Oxaloacetate in the cytoplasm. Oxaloacetate synthase, reversible (EC 2.3.3.1, 2.3.3.3, 4.1.3.7), encoded by 1287061.3.26.peg.
- Flavin adenine dinucleotide oxidized + L-malate <-> Flavin adenine dinucleotide reduced + Oxaloacetate in the cytoplasm. (S)-Malate:FAD oxidoreductase (EC 1.1.5.4), encoded by WP_024113005.1 or H264_RS0100610.
- ITP(3-) + Oxaloacetate -> Carbon dioxide + IDP(3-) + Phosphoenolpyruvate in the cytoplasm. ITP oxaloacetate carboxy lyase adding ITP phosphoenolpyruvate forming, irreversible, encoded by H264_RS0104755.
- Flavin adenine dinucleotide reduced + Ubiquinone-8 <-> Flavin adenine dinucleotide oxidized + Ubiquinol-8 in the cytoplasm. succinate dehyrdogenase (EC 1.3.99.1), encoded by H264_RS0103705 and H264_RS0103710.
- Fumarate + Menaquinol 8 -> Menaquinone 8 + Succinate in the cytoplasm. fumarate reductase (EC 1.3.99.1), encoded by 1287061.3.736_22.peg or 1287061.3.737_25.peg.
- L-malate + Menaquinone 8 -> Menaquinol 8 + Oxaloacetate in the cytoplasm. Malate dehydrogenase (menaquinone 8 as acceptor) (EC 1.1.5.4), encoded by 1287061.3.131_40.peg.
- Flavin adenine dinucleotide oxidized + Succinate <-> Flavin adenine dinucleotide reduced + Fumarate in the cytoplasm. succinate dehydrogenase (EC 1.3.5.2), encoded by (H264_RS0103710 and H264_RS0103705 and unknown gene) or WP_024113459.1.
- 2-Demethylmenaquinol 8 + Fumarate -> 2-Demethylmenaquinone 8 + Succinate in the cytoplasm. fumarate reductase (EC 1.3.99.1), encoded by 1287061.3.736_22.peg or 1287061.3.737_25.peg.
- Fumarate + Ubiquinol-8 -> Ubiquinone-8 + Succinate in the cytoplasm. fumarate reductase (EC 1.3.99.1), no gene assigned.
- Fumarate + Water <-> L-malate in the cytoplasm. Fumarase (EC 4.2.1.2), encoded by 1287061.3.141_36.peg.
- L-malate + Ubiquinone-8 -> Oxaloacetate + Ubiquinol-8 in the cytoplasm. Malate dehydrogenase (ubiquinone 8 as acceptor) (EC 1.1.5.4), encoded by 1287061.3.131_40.peg.

Genes: H264_RS0104050, 1287061.3.736_22.peg, 1287061.3.737_25.peg, 1287061.3.141_36.peg, 1287061.3.27_7.peg, WP_024113005.1, H264_RS0100610, 1287061.3.131_40.peg, H264_RS0104755, 1287061.3.26.peg, 1287061.3.1395_16.peg, 1287061.3.1396_14.peg, 1287061.3.1397_15.peg, 1287061.3.1398_17.peg, H264_RS0103710, H264_RS0103705, WP_024113459.1